De Novo Triacylglycerol Biosynthesis TG(14:1(9Z)/16:1(9Z)/22:0) (SMP0064434, PW065444)

Organism: Mus musculus
Category: Metabolite Pathway / Metabolic

Summary:
A triglyceride (TG, triacylglycerol, TAG, or triacylglyceride) is an ester derived from glycerol and three fatty acids. Triglycerides are the main constituents of body fat in humans and other animals, as well as vegetable fat. They are also present in the blood to enable the bidirectional transference of adipose fat and blood glucose from the liver, and are a major component of human skin oils (Wikipedia). De novo biosynthesis of triglycerides is also known as the phosphatidic acid pathway, and it is mainly associated with the liver and adipose tissue. All membrane-localized enzymes are coloured dark green in the image. First, dihydroxyacetone phosphate (or glycerone phosphate) from glycolysis is used by the cytosolic enzyme glycerol-3-phosphate dehydrogenase [NAD(+)] to synthesize sn-glycerol 3-phosphate. Second, the mitochondrial outer membrane enzyme glycerol-3-phosphate acyltransferase esterifies an acyl-group to the sn-1 position of sn-glycerol 3-phosphate to form 1-acyl-sn-glycerol 3-phosphate (lysophosphatidic acid or LPA). The next three steps are localized to the endoplasmic reticulum membrane. The enzyme 1-acyl-sn-glycerol-3-phosphate acyltransferase converts LPA into phosphatidic acid (1,2-diacyl-sn-glycerol 3-phosphate) by esterifying an acyl-group to the sn-2 position of the glycerol backbone. Next, magnesium-dependent phosphatidate phosphatase catalyzes the conversion of phosphatidic acid into diacylglycerol. Last, the enzyme diacylglycerol O-acyltransferase synthesizes triacylglycerol from diacylglycerol and a fatty acyl-CoA.

Proteins:
Diacylglycerol O-acyltransferase 1 (Dgat1, Q9Z2A7); Glycerol-3-phosphate acyltransferase 1, mitochondrial (Gpam, Q61586); Phosphatidate phosphatase LPIN1 (Lpin1, Q91ZP3); 1-acyl-sn-glycerol-3-phosphate acyltransferase beta (Agpat2, Q8K3K7); Glycerol-3-phosphate dehydrogenase [NAD(+)], cytoplasmic (Gpd1, P13707)

Metabolites:
Coenzyme A; DG(14:1(9Z)/16:1(9Z)/0:0); Dihydroxyacetone phosphate; Docosanoyl-CoA; Glycerol 3-phosphate; Hydrogen Ion; LPA(14:1(9Z)/0:0); Myristoleoyl-CoA; NAD; NADH; PA(14:1(9Z)/16:1(9Z)); Palmitoleyl-CoA; Phosphate; TG(14:1(9Z)/16:1(9Z)/22:0); Water

Steps:
1. NADH + Dihydroxyacetone phosphate + Hydrogen Ion => NAD + Glycerol 3-phosphate; catalysed by Glycerol-3-phosphate dehydrogenase [NAD(+)], cytoplasmic (Gpd1)
2. Myristoleoyl-CoA + Glycerol 3-phosphate => Coenzyme A + LPA(14:1(9Z)/0:0); catalysed by Glycerol-3-phosphate acyltransferase 1, mitochondrial (Gpam)
3. Transport: LPA(14:1(9Z)/0:0) [Mitochondrial Outer Membrane] => LPA(14:1(9Z)/0:0) [Endoplasmic Reticulum Membrane]
4. LPA(14:1(9Z)/0:0) + Palmitoleyl-CoA => Coenzyme A + PA(14:1(9Z)/16:1(9Z)); catalysed by 1-acyl-sn-glycerol-3-phosphate acyltransferase beta (Agpat2)
5. PA(14:1(9Z)/16:1(9Z)) + Water => Phosphate + DG(14:1(9Z)/16:1(9Z)/0:0); catalysed by Phosphatidate phosphatase LPIN1 (Lpin1)
6. Docosanoyl-CoA + DG(14:1(9Z)/16:1(9Z)/0:0) => Coenzyme A + TG(14:1(9Z)/16:1(9Z)/22:0); catalysed by Diacylglycerol O-acyltransferase 1 (Dgat1)

Linked pathways:
Glycolysis via Dihydroxyacetone phosphate

References:
PMID 8944226, PMID 3027100, PMID 3755721, PMID 3015943, PMID 11792863, PMID 11138012, PMID 16141072